Valine degradation in Anaeromyxobacter dehalogenans
Subsystem of Anaeromyxobacter dehalogenans 2CP-C SEED model (ModelSEED/ProjectNotebooks), a genome-scale metabolic model of Anaeromyxobacter dehalogenans. It holds 7 reactions and 9 genes.

1. 2-Methylpropanoyl-CoA:oxygen 2,3-oxidoreductase (rxn01923), EC 1.3.99.2
   O2 + 2 Isobutyryl-CoA -> 2 H2O + 2 Methacrylyl-CoA  (cytosol)
   Genes: peg.1659

2. (S)-3-Hydroxyisobutyryl-CoA hydro-lyase (rxn02949), EC 4.2.1.17
   H2O + Methacrylyl-CoA <-> (S)-3-Hydroxyisobutyryl-CoA  (cytosol)
   Genes: peg.1848 or peg.406

3. 3-Hydroxy-2-methylpropanoate:NAD+ oxidoreductase (rxn01480), EC 1.1.1.31
   NAD + 3-Hydroxyisobutyrate <-> NADH + H+ + 3-Oxo-2-methylpropanoate  (cytosol)
   Genes: peg.1662 or peg.356 or peg.406

4. 2-Methyl-3-oxopropanoate:NAD+ oxidoreductase (CoA-propanoylating) (rxn00671), EC 1.2.1.27
   NAD + CoA + 3-Oxo-2-methylpropanoate <-> NADH + CO2 + Propionyl-CoA  (cytosol)
   Genes: peg.2237

5. 2-methylpropanoyl-CoA:enzyme N6-(dihydrolipoyl)lysine (rxn01925), EC 2.3.1.168
   Dihydrolipoamide + Isobutyryl-CoA <-> CoA + S-(2-Methylpropionyl)-dihydrolipoamide  (cytosol)
   Genes: peg.1819

6. rxn07431, EC 1.2.4.4
   Lipoamide + 2-Methyl-1-hydroxypropyl-TPP <-> TPP + S-(2-Methylpropionyl)-dihydrolipoamide  (cytosol)
   Genes: peg.1820 and peg.1821

7. rxn07430, EC 1.2.4.4
   TPP + H+ + 3-Methyl-2-oxobutanoate -> CO2 + 2-Methyl-1-hydroxypropyl-TPP  (cytosol)
   Genes: peg.1820 and peg.1821